A KEGG organism pathway
Organism: Janthinobacterium sp. 1_2014MBL_MicDiv (Prokaryotes > Bacteria > Betaproteobacteria > Janthinobacterium) (part 3 of 3)
Genes are placed on KEGG's reference pathway by orthology. The organism may not use every step.

[Further reactions]
Phosphatidate <=> 1-Acyl-sn-glycerol 3-phosphate. Phosphatidate + CoA <=> 1-Acyl-sn-glycerol 3-phosphate + Acyl-CoA (R02241, EC 2.3.1.51). Catalysed by 1-acyl-sn-glycerol-3-phosphate acyltransferase: YQ44_02650, YQ44_02715.
1,2-Diacyl-sn-glycerol <=> Phosphatidate. ATP + 1,2-Diacyl-sn-glycerol <=> ADP + Phosphatidate (R02240, EC 2.7.1.107). Catalysed by diacylglycerol kinase (ATP): YQ44_04190.
Phosphatidylcholine <=> (9Z,12Z,15Z)-Octadecatrienoic acid. Phosphatidylcholine + H2O <=> 1-Acyl-sn-glycero-3-phosphocholine + (9Z,12Z,15Z)-Octadecatrienoic acid (R07859, EC 3.1.1.4). Catalysed by phospholipase A1/A2: YQ44_11890.
Phosphatidylcholine <=> (9Z,12Z,15Z)-Octadecatrienoic acid. Phosphatidylcholine + H2O <=> 2-Acyl-sn-glycero-3-phosphocholine + (9Z,12Z,15Z)-Octadecatrienoic acid (R07860, EC 3.1.1.32). Catalysed by phospholipase A1/A2: YQ44_11890.
ADP <=> ATP. ATP + NDP <=> ADP + Nucleoside triphosphate (R00331, EC 2.7.4.6). Catalysed by nucleoside-diphosphate kinase: YQ44_06540.
L-Glutamate 5-semialdehyde <=> L-Glutamyl 5-phosphate. L-Glutamate 5-semialdehyde + Orthophosphate + NADP+ <=> L-Glutamyl 5-phosphate + NADPH + H+ (R03313, EC 1.2.1.41). Catalysed by glutamate-5-semialdehyde dehydrogenase: YQ44_00855.
N-Acetyl-L-glutamate 5-semialdehyde <=> N-Acetyl-L-glutamate 5-phosphate. N-Acetyl-L-glutamate 5-semialdehyde + Orthophosphate + NADP+ <=> N-Acetyl-L-glutamate 5-phosphate + NADPH + H+ (R03443, EC 1.2.1.38). Catalysed by N-acetyl-gamma-glutamyl-phosphate reductase: YQ44_23235.
S-Adenosylmethioninamine + Putrescine <=> Spermidine. S-Adenosylmethioninamine + Putrescine <=> 5'-Methylthioadenosine + Spermidine (R01920, EC 2.5.1.16). Catalysed by spermidine synthase: YQ44_16015, YQ44_26395.
sn-Glycerol 3-phosphate <=> Glycerone phosphate. sn-Glycerol 3-phosphate + NAD+ <=> Glycerone phosphate + NADH + H+ (R00842, EC 1.1.1.94). Catalysed by glycerol-3-phosphate dehydrogenase (NAD(P)+): YQ44_25525.
sn-Glycerol 3-phosphate <=> Glycerone phosphate. sn-Glycerol 3-phosphate + NADP+ <=> Glycerone phosphate + NADPH + H+ (R00844, EC 1.1.1.94). Catalysed by glycerol-3-phosphate dehydrogenase (NAD(P)+): YQ44_25525.
sn-Glycerol 3-phosphate <=> Glycerone phosphate. sn-Glycerol 3-phosphate + FAD <=> Glycerone phosphate + FADH2 (R00848, EC 1.1.5.3). Catalysed by glycerol-3-phosphate dehydrogenase: YQ44_08410, YQ44_17640.
sn-Glycerol 3-phosphate <=> 1-Acyl-sn-glycerol 3-phosphate. Acyl phosphate + sn-Glycerol 3-phosphate <=> 1-Acyl-sn-glycerol 3-phosphate + Orthophosphate (R12241, EC 2.3.1.275). Catalysed by acyl phosphate:glycerol-3-phosphate acyltransferase: YQ44_03055.
D-Ribulose 5-phosphate <=> D-Xylulose 5-phosphate (R01529, EC 5.1.3.1). Catalysed by ribulose-phosphate 3-epimerase: YQ44_23700.
2-Polyprenyl-6-methoxyphenol <=> 2-Polyprenyl-6-methoxy-1,4-benzoquinone. 2-Polyprenyl-6-methoxyphenol + Oxygen <=> 2-Polyprenyl-6-methoxy-1,4-benzoquinone + H2O (R08773, EC 1.14.13.-). Catalysed by 2-octaprenyl-6-methoxyphenol hydroxylase: YQ44_00665.
2-Polyprenyl-6-methoxy-1,4-benzoquinone <=> 2-Polyprenyl-3-methyl-6-methoxy-1,4-benzoquinone. 2-Polyprenyl-6-methoxy-1,4-benzoquinone + S-Adenosyl-L-methionine <=> 2-Polyprenyl-3-methyl-6-methoxy-1,4-benzoquinone + S-Adenosyl-L-homocysteine (R08774). Catalysed by demethylmenaquinone methyltransferase / 2-methoxy-6-polyprenyl-1,4-benzoquinol methylase: YQ44_24460.
2-Polyprenyl-3-methyl-6-methoxy-1,4-benzoquinone <=> 2-Polyprenyl-3-methyl-5-hydroxy-6-methoxy-1,4-benzoquinone. 2-Polyprenyl-3-methyl-6-methoxy-1,4-benzoquinone + Reduced acceptor + Oxygen <=> 2-Polyprenyl-3-methyl-5-hydroxy-6-methoxy-1,4-benzoquinone + Acceptor + H2O (R08775, EC 1.14.13.-). Catalysed by 3-demethoxyubiquinol 3-hydroxylase: YQ44_23255.
D-Fructose 6-phosphate <=> D-Fructose 1,6-bisphosphate. ATP + D-Fructose 6-phosphate <=> ADP + D-Fructose 1,6-bisphosphate (R00756, EC 2.7.1.11). Catalysed by ATP-dependent phosphofructokinase / diphosphate-dependent phosphofructokinase: YQ44_01300.
D-Fructose 1,6-bisphosphate <=> Glycerone phosphate + D-Glyceraldehyde 3-phosphate (R01068, EC 4.1.2.13). Catalysed by fructose-bisphosphate aldolase, class II: YQ44_01415.
D-Glyceraldehyde 3-phosphate <=> Glycerone phosphate (R01015, EC 5.3.1.1). Catalysed by triosephosphate isomerase (TIM): YQ44_07130.
D-Glyceraldehyde 3-phosphate <=> 3-Phospho-D-glyceroyl phosphate. D-Glyceraldehyde 3-phosphate + Orthophosphate + NAD+ <=> 3-Phospho-D-glyceroyl phosphate + NADH + H+ (R01061, EC 1.2.1.12). Catalysed by glyceraldehyde 3-phosphate dehydrogenase (phosphorylating): gapA (YQ44_10925), gapA (YQ44_21590).
D-Glyceraldehyde 3-phosphate + D-Fructose 6-phosphate <=> D-Erythrose 4-phosphate + D-Xylulose 5-phosphate. D-Fructose 6-phosphate + D-Glyceraldehyde 3-phosphate <=> D-Erythrose 4-phosphate + D-Xylulose 5-phosphate (R01067, EC 2.2.1.1). Catalysed by transketolase: YQ44_21595.
D-Glyceraldehyde 3-phosphate + Sedoheptulose 7-phosphate <=> D-Xylulose 5-phosphate + D-Ribose 5-phosphate. Sedoheptulose 7-phosphate + D-Glyceraldehyde 3-phosphate <=> D-Ribose 5-phosphate + D-Xylulose 5-phosphate (R01641, EC 2.2.1.1). Catalysed by transketolase: YQ44_21595.
D-Ribose 5-phosphate <=> 5-Phospho-alpha-D-ribose 1-diphosphate. ATP + D-Ribose 5-phosphate <=> AMP + 5-Phospho-alpha-D-ribose 1-diphosphate (R01049, EC 2.7.6.1). Catalysed by ribose-phosphate pyrophosphokinase: YQ44_24655.
D-Ribose 5-phosphate <=> D-Ribulose 5-phosphate (R01056, EC 5.3.1.6). Catalysed by ribose 5-phosphate isomerase A: YQ44_05035.
D-Glyceraldehyde 3-phosphate + Sedoheptulose 7-phosphate <=> D-Erythrose 4-phosphate + D-Fructose 6-phosphate. Sedoheptulose 7-phosphate + D-Glyceraldehyde 3-phosphate <=> D-Erythrose 4-phosphate + D-Fructose 6-phosphate (R08575, EC 2.2.1.2). Catalysed by transaldolase: YQ44_04885, YQ44_11795.
D-Fructose 6-phosphate <=> D-Fructose 1,6-bisphosphate. D-Fructose 1,6-bisphosphate + H2O <=> D-Fructose 6-phosphate + Orthophosphate (R00762, EC 3.1.3.11). Catalysed by fructose-1,6-bisphosphatase I: YQ44_03555.
D-Fructose 6-phosphate <=> D-Fructose 1,6-bisphosphate. Diphosphate + D-Fructose 6-phosphate <=> Orthophosphate + D-Fructose 1,6-bisphosphate (R00764, EC 2.7.1.90). Catalysed by ATP-dependent phosphofructokinase / diphosphate-dependent phosphofructokinase: YQ44_01300.
L-2-Aminoadipate <=> 2-Oxoadipate. L-2-Aminoadipate + 2-Oxoglutarate <=> 2-Oxoadipate + L-Glutamate (R01939, EC 2.6.1.39). Catalysed by 2-aminoadipate transaminase: YQ44_17615.
2-Oxoadipate <=> Glutaryl-CoA. 2-Oxoadipate + CoA + NAD+ <=> Glutaryl-CoA + CO2 + NADH + H+ (R01933, EC 1.2.1.-). Catalysed by dihydrolipoyl dehydrogenase: YQ44_03985, YQ44_06450, YQ44_27540; 2-oxoglutarate dehydrogenase E2 component (dihydrolipoamide succinyltransferase): YQ44_06440.
Glutaryl-CoA <=> Crotonoyl-CoA. Glutaryl-CoA + Electron-transferring flavoprotein <=> Crotonoyl-CoA + Reduced electron-transferring flavoprotein + CO2 (R02488, EC 1.3.8.6). Catalysed by glutaryl-CoA dehydrogenase: YQ44_00820.
Indole <=> L-Tryptophan. L-Serine + Indole <=> L-Tryptophan + H2O (R00674, EC 4.2.1.20). Catalysed by tryptophan synthase alpha chain: YQ44_05620; tryptophan synthase beta chain: YQ44_05615.
S-Adenosyl-L-methionine <=> S-Adenosylmethioninamine. S-Adenosyl-L-methionine + H+ <=> S-Adenosylmethioninamine + CO2 (R00178, EC 4.1.1.50). Catalysed by S-adenosylmethionine decarboxylase: YQ44_26420.
Shikimate <=> 3-Dehydroshikimate. Shikimate + PQQ <=> 3-Dehydroshikimate + PQQH2 (R02415, EC 1.1.5.8). Catalysed by quinate dehydrogenase (quinone): YQ44_13085.
L-Arginine <=> Agmatine. L-Arginine <=> Agmatine + CO2 (R00566, EC 4.1.1.19). Catalysed by arginine decarboxylase: YQ44_10220.
Agmatine <=> N-Carbamoylputrescine. Agmatine + H2O <=> N-Carbamoylputrescine + Ammonia (R01416, EC 3.5.3.12). Catalysed by agmatine deiminase: YQ44_13810, YQ44_13815.
Prephenate <=> 3-(4-Hydroxyphenyl)pyruvate. Prephenate + NAD+ <=> 3-(4-Hydroxyphenyl)pyruvate + CO2 + NADH + H+ (R01728, EC 1.3.1.12). Catalysed by prephenate dehydrogenase: YQ44_20270.
Isocitrate <=> Oxalosuccinate. Isocitrate + NADP+ <=> Oxalosuccinate + NADPH + H+ (R01899, EC 1.1.1.42). Catalysed by isocitrate dehydrogenase: YQ44_10665, YQ44_19610.
Oxalosuccinate <=> 2-Oxoglutarate. Oxalosuccinate <=> 2-Oxoglutarate + CO2 (R00268, EC 1.1.1.42). Catalysed by isocitrate dehydrogenase: YQ44_10665, YQ44_19610.
(S)-Malate <=> Oxaloacetate. (S)-Malate + Quinone <=> Oxaloacetate + Hydroquinone (R00361, EC 1.1.5.4). Catalysed by malate dehydrogenase (quinone): YQ44_02345.
(S)-Malate <=> Fumarate. (S)-Malate <=> Fumarate + H2O (R01082, EC 4.2.1.2). Catalysed by fumarate hydratase, class I: YQ44_21345; fumarate hydratase, class II: YQ44_20525.
D-Glucose 1-phosphate <=> alpha-D-Glucose 6-phosphate (R00959, EC 5.4.2.2). Catalysed by phosphoglucomutase: YQ44_03855; phosphomannomutase / phosphoglucomutase: YQ44_02695.
alpha-D-Glucose 6-phosphate <=> beta-D-Glucose 6-phosphate (R02739, EC 5.1.3.15, 5.3.1.9). Catalysed by glucose-6-phosphate 1-epimerase: YQ44_02920; glucose-6-phosphate isomerase: YQ44_04910.
beta-D-Glucose 6-phosphate <=> D-Glucono-1,5-lactone 6-phosphate. beta-D-Glucose 6-phosphate + NADP+ <=> D-Glucono-1,5-lactone 6-phosphate + NADPH + H+ (R02736, EC 1.1.1.363, 1.1.1.49). Catalysed by glucose-6-phosphate 1-dehydrogenase: YQ44_04895.
beta-D-Glucose 6-phosphate <=> D-Glucono-1,5-lactone 6-phosphate. beta-D-Glucose 6-phosphate + NAD+ <=> D-Glucono-1,5-lactone 6-phosphate + NADH + H+ (R10907, EC 1.1.1.363). Catalysed by glucose-6-phosphate 1-dehydrogenase: YQ44_04895.
alpha-D-Glucose 6-phosphate <=> beta-D-Fructose 6-phosphate (R02740, EC 5.3.1.9). Catalysed by glucose-6-phosphate isomerase: YQ44_04910.
alpha-D-Glucose 6-phosphate <=> D-Fructose 6-phosphate (R13199, EC 5.3.1.9). Catalysed by glucose-6-phosphate isomerase: YQ44_04910.
D-Glucose 1-phosphate <=> D-Glucose 6-phosphate (R08639, EC 5.4.2.2). Catalysed by phosphoglucomutase: YQ44_03855; phosphomannomutase / phosphoglucomutase: YQ44_02695.
D-Glucose 6-phosphate <=> D-Glucose. ATP + D-Glucose <=> ADP + D-Glucose 6-phosphate (R00299, EC 2.7.1.2). Catalysed by glucokinase: YQ44_21505.
D-Glucose <=> D-Glucono-1,5-lactone. D-Glucose + Quinone <=> D-Glucono-1,5-lactone + Hydroquinone (R00305, EC 1.1.5.9). Catalysed by glucose dehydrogenase: YQ44_10835.
D-Glucono-1,5-lactone <=> D-Gluconic acid. D-Glucono-1,5-lactone + H2O <=> D-Gluconic acid (R01519, EC 3.1.1.17). Catalysed by gluconolactonase: YQ44_20330.
D-Gluconic acid <=> 6-Phospho-D-gluconate. ATP + D-Gluconic acid <=> ADP + 6-Phospho-D-gluconate (R01737, EC 2.7.1.12). Catalysed by gluconokinase: YQ44_16205.
D-Glucose <=> D-Glucono-1,5-lactone. D-Glucose + Ubiquinone <=> D-Glucono-1,5-lactone + Ubiquinol (R06620, EC 1.1.5.2). Catalysed by quinoprotein glucose dehydrogenase: YQ44_13500, YQ44_17985.
D-Glucose 6-phosphate <=> D-Fructose 6-phosphate (R00771, EC 5.3.1.9). Catalysed by glucose-6-phosphate isomerase: YQ44_04910.
1D-myo-Inositol 3-phosphate <=> myo-Inositol. 1D-myo-Inositol 3-phosphate + H2O <=> myo-Inositol + Orthophosphate (R01187, EC 3.1.3.25). Catalysed by myo-inositol-1(or 4)-monophosphatase: YQ44_18160.
myo-Inositol <=> 2,4,6/3,5-Pentahydroxycyclohexanone. myo-Inositol + NAD+ <=> 2,4,6/3,5-Pentahydroxycyclohexanone + NADH + H+ (R01183, EC 1.1.1.18). Catalysed by myo-inositol 2-dehydrogenase / D-chiro-inositol 1-dehydrogenase: YQ44_15465, YQ44_15470.
Starch <=> Maltose + Dextrin. Starch <=> Dextrin + Maltose (R02112, EC 3.2.1.1). Catalysed by alpha-amylase: YQ44_16475.
Maltodextrin <=> Maltose. Maltodextrin + H2O <=> Maltose (R11262, EC 3.2.1.1). Catalysed by alpha-amylase: YQ44_16475.
L-Homoserine <=> O-Succinyl-L-homoserine. Succinyl-CoA + L-Homoserine <=> CoA + O-Succinyl-L-homoserine (R01777, EC 2.3.1.46). Catalysed by homoserine O-acetyltransferase/O-succinyltransferase: metX (YQ44_23580).
Succinate <=> Succinyl-CoA. ATP + Succinate + CoA <=> ADP + Orthophosphate + Succinyl-CoA (R00405, EC 6.2.1.5). Catalysed by succinyl-CoA synthetase alpha subunit: YQ44_01345; succinyl-CoA synthetase beta subunit: sucC (YQ44_01340).
Succinate <=> Fumarate. Quinone + Succinate <=> Hydroquinone + Fumarate (R02164, EC 1.3.5.1). Catalysed by succinate dehydrogenase flavoprotein subunit: YQ44_06395; succinate dehydrogenase iron-sulfur subunit: sdhB (YQ44_06400); succinate dehydrogenase cytochrome b subunit: YQ44_06385; succinate dehydrogenase membrane anchor subunit: YQ44_06390.
Succinate <=> Succinyl-CoA. Succinyl-CoA + Acetate <=> Acetyl-CoA + Succinate (R10343, EC 2.8.3.18). Catalysed by succinyl-CoA:acetate CoA-transferase: YQ44_06335.
L-Threonine <=> 2-Oxobutanoate. L-Threonine <=> 2-Oxobutanoate + Ammonia (R00996, EC 4.3.1.19). Catalysed by threonine dehydratase: YQ44_24495; L-serine/L-threonine ammonia-lyase: YQ44_08390.
Protodeoxyviolaceinic acid <=> Protoviolaceinic acid. Protodeoxyviolaceinic acid + NADH + H+ + Oxygen <=> Protoviolaceinic acid + NAD+ + H2O (R11158, EC 1.14.13.217). Catalysed by protodeoxyviolaceinate monooxygenase: YQ44_10555.
Protoviolaceinic acid <=> Violaceinic acid. Protoviolaceinic acid + Oxygen + NADH + H+ <=> Violaceinic acid + NAD+ + H2O (R11373, EC 1.14.13.224). Catalysed by violacein synthase: YQ44_10560.
Penicillin <=> 6-Aminopenicillanate. Penicillin + H2O <=> Carboxylate + 6-Aminopenicillanate (R02170, EC 3.5.1.11). Catalysed by penicillin G amidase: YQ44_19370.
Penicillin <=> Penicilloic acid. Penicillin + H2O <=> Penicilloic acid (R06363, EC 3.5.2.6). Catalysed by beta-lactamase class A: YQ44_21000.
Fe-coproporphyrin III <=> Coproporphyrin III. Fe-coproporphyrin III + 2 H+ <=> Coproporphyrin III + Fe2+ (R11329, EC 4.99.1.9). Catalysed by protoporphyrin/coproporphyrin ferrochelatase: YQ44_01130.
Aminofructose 6-phosphate <=> Iminoerythrose 4-phosphate. Aminofructose 6-phosphate + D-Ribose 5-phosphate <=> Iminoerythrose 4-phosphate + Sedoheptulose 7-phosphate (R06590, EC 2.2.1.1). Catalysed by transketolase: YQ44_21595.
AMP <=> ADP. ATP + AMP <=> 2 ADP (R00127, EC 2.7.4.3). Catalysed by adenylate kinase: YQ44_19975.
IMP <=> 1-(5'-Phosphoribosyl)-5-formamido-4-imidazolecarboxamide. IMP + H2O <=> 1-(5'-Phosphoribosyl)-5-formamido-4-imidazolecarboxamide (R01127, EC 3.5.4.10). Catalysed by phosphoribosylaminoimidazolecarboxamide formyltransferase / IMP cyclohydrolase: purH (YQ44_23180).
IMP <=> Xanthosine 5'-phosphate. IMP + NAD+ + H2O <=> Xanthosine 5'-phosphate + NADH + H+ (R01130, EC 1.1.1.205). Catalysed by IMP dehydrogenase: YQ44_14600.
Xanthosine 5'-phosphate <=> Xanthine. Xanthosine 5'-phosphate + Diphosphate <=> Xanthine + 5-Phospho-alpha-D-ribose 1-diphosphate (R02142, EC 2.4.2.8). Catalysed by hypoxanthine phosphoribosyltransferase: YQ44_26215.
Xanthosine 5'-phosphate <=> Xanthosine. Xanthosine 5'-phosphate + H2O <=> Xanthosine + Orthophosphate (R02719, EC 3.1.3.5). Catalysed by 5'-nucleotidase: YQ44_09795, YQ44_22165; 5'/3'-nucleotidase: YQ44_06485.
Xanthosine <=> Xanthine. Xanthosine + Orthophosphate <=> Xanthine + alpha-D-Ribose 1-phosphate (R02297, EC 2.4.2.1). Catalysed by purine-nucleoside phosphorylase: YQ44_22105; purine/pyrimidine-nucleoside phosphorylase: YQ44_19310.
L-Asparagine <=> L-Aspartate. L-Asparagine + H2O <=> L-Aspartate + Ammonia (R00485, EC 3.5.1.1). Catalysed by L-asparaginase: YQ44_27725.
Sulfate <=> Adenylyl sulfate. ATP + Sulfate <=> Diphosphate + Adenylyl sulfate (R00529, EC 2.7.7.4). Catalysed by sulfate adenylyltransferase subunit 1: YQ44_19495; sulfate adenylyltransferase subunit 2: YQ44_19490.
L-Asparagine <=> L-Aspartate. ATP + L-Aspartate + L-Glutamine + H2O <=> AMP + Diphosphate + L-Asparagine + L-Glutamate (R00578, EC 6.3.5.4). Catalysed by asparagine synthase (glutamine-hydrolysing): YQ44_12715, YQ44_12800.
Ethanol <=> Acetaldehyde. Ethanol + NADP+ <=> Acetaldehyde + NADPH + H+ (R00746, EC 1.1.1.2). Catalysed by alcohol dehydrogenase (NADP+): YQ44_13090.
Ethanol <=> Acetaldehyde. Ethanol + NAD+ <=> Acetaldehyde + NADH + H+ (R00754, EC 1.1.1.1). Catalysed by S-(hydroxymethyl)glutathione dehydrogenase / alcohol dehydrogenase: YQ44_23070, YQ44_24010.
5-Phosphoribosylamine <=> 5-Phospho-alpha-D-ribose 1-diphosphate. 5-Phosphoribosylamine + Diphosphate + L-Glutamate <=> L-Glutamine + 5-Phospho-alpha-D-ribose 1-diphosphate + H2O (R01072, EC 2.4.2.14). Catalysed by amidophosphoribosyltransferase: YQ44_05645.
L-Leucine <=> 4-Methyl-2-oxopentanoate. L-Leucine + 2-Oxoglutarate <=> 4-Methyl-2-oxopentanoate + L-Glutamate (R01090, EC 2.6.1.42). Catalysed by branched-chain amino acid aminotransferase: YQ44_15740.
Butanoyl-CoA <=> Crotonoyl-CoA. Butanoyl-CoA + FAD <=> FADH2 + Crotonoyl-CoA (R01175, EC 1.3.8.1, 1.3.8.7). Catalysed by butyryl-CoA dehydrogenase: YQ44_27235; acyl-CoA dehydrogenase: YQ44_19895.
alpha-D-Glucose <=> beta-D-Glucose (R01602, EC 5.1.3.3). Catalysed by aldose 1-epimerase: YQ44_25880, YQ44_26335.
beta-D-Glucose <=> beta-D-Glucose 6-phosphate. ATP + beta-D-Glucose <=> ADP + beta-D-Glucose 6-phosphate (R01600, EC 2.7.1.2). Catalysed by glucokinase: YQ44_21505.
Apo-[acyl-carrier protein] <=> Acyl-carrier protein. CoA + Apo-[acyl-carrier protein] <=> Adenosine 3',5'-bisphosphate + Acyl-carrier protein (R01625, EC 2.7.8.7). Catalysed by holo-[acyl-carrier protein] synthase: YQ44_07955.
alpha-D-Glucose <=> alpha-D-Glucose 6-phosphate. ATP + alpha-D-Glucose <=> ADP + alpha-D-Glucose 6-phosphate (R01786, EC 2.7.1.2). Catalysed by glucokinase: YQ44_21505.
Prunasin <=> Mandelonitrile. Prunasin + H2O <=> Mandelonitrile + D-Glucose (R02558, EC 3.2.1.21). Catalysed by beta-glucosidase: YQ44_10790; beta-glucosidase: YQ44_20015.
(R,R)-Butane-2,3-diol <=> (R)-Acetoin. (R,R)-Butane-2,3-diol + NAD+ <=> (R)-Acetoin + NADH + H+ (R02946, EC 1.1.1.4). Catalysed by meso-butanediol dehydrogenase / (S,S)-butanediol dehydrogenase / diacetyl reductase: YQ44_27765.
Prunasin <=> Amygdalin. Prunasin + D-Glucose <=> Amygdalin + H2O (R02985, EC 3.2.1.21). Catalysed by beta-glucosidase: YQ44_10790; beta-glucosidase: YQ44_20015.
(S)-2-Methylbutanoyl-CoA <=> 2-Methylbut-2-enoyl-CoA. (S)-2-Methylbutanoyl-CoA + Acceptor <=> 2-Methylbut-2-enoyl-CoA + Reduced acceptor (R03172, EC 1.3.8.1, 1.3.8.7). Catalysed by butyryl-CoA dehydrogenase: YQ44_27235; acyl-CoA dehydrogenase: YQ44_19895.
(S,S)-Butane-2,3-diol <=> (S)-Acetoin. (S,S)-Butane-2,3-diol + NAD+ <=> (S)-Acetoin + NADH + H+ (R03707, EC 1.1.1.76). Catalysed by meso-butanediol dehydrogenase / (S,S)-butanediol dehydrogenase / diacetyl reductase: YQ44_27765.
5-Phosphoribosylamine <=> 5'-Phosphoribosylglycinamide. ATP + 5-Phosphoribosylamine + Glycine <=> ADP + Orthophosphate + 5'-Phosphoribosylglycinamide (R04144, EC 6.3.4.13). Catalysed by phosphoribosylamine---glycine ligase: YQ44_03515.
5'-Phosphoribosylglycinamide <=> 5'-Phosphoribosyl-N-formylglycinamide. 10-Formyltetrahydrofolate + 5'-Phosphoribosylglycinamide <=> Tetrahydrofolate + 5'-Phosphoribosyl-N-formylglycinamide (R04325, EC 2.1.2.2). Catalysed by phosphoribosylglycinamide formyltransferase 1: YQ44_04090.
5'-Phosphoribosyl-N-formylglycinamide <=> 2-(Formamido)-N1-(5'-phosphoribosyl)acetamidine. ATP + 5'-Phosphoribosyl-N-formylglycinamide + L-Glutamine + H2O <=> ADP + Orthophosphate + 2-(Formamido)-N1-(5'-phosphoribosyl)acetamidine + L-Glutamate (R04463, EC 6.3.5.3). Catalysed by phosphoribosylformylglycinamidine synthase: YQ44_13045.
2-(Formamido)-N1-(5'-phosphoribosyl)acetamidine <=> Aminoimidazole ribotide. ATP + 2-(Formamido)-N1-(5'-phosphoribosyl)acetamidine <=> ADP + Orthophosphate + Aminoimidazole ribotide (R04208, EC 6.3.3.1). Catalysed by phosphoribosylformylglycinamidine cyclo-ligase: YQ44_01280.
Aminoimidazole ribotide <=> 5-Carboxyamino-1-(5-phospho-D-ribosyl)imidazole. ATP + Aminoimidazole ribotide + HCO3- <=> ADP + Orthophosphate + 5-Carboxyamino-1-(5-phospho-D-ribosyl)imidazole (R07404, EC 6.3.4.18). Catalysed by 5-(carboxyamino)imidazole ribonucleotide synthase: YQ44_01430.
5-Carboxyamino-1-(5-phospho-D-ribosyl)imidazole <=> 1-(5-Phospho-D-ribosyl)-5-amino-4-imidazolecarboxylate (R07405, EC 5.4.99.18). Catalysed by 5-(carboxyamino)imidazole ribonucleotide mutase: YQ44_01425.
1-(5-Phospho-D-ribosyl)-5-amino-4-imidazolecarboxylate <=> 1-(5'-Phosphoribosyl)-5-amino-4-(N-succinocarboxamide)-imidazole. ATP + 1-(5-Phospho-D-ribosyl)-5-amino-4-imidazolecarboxylate + L-Aspartate <=> ADP + Orthophosphate + 1-(5'-Phosphoribosyl)-5-amino-4-(N-succinocarboxamide)-imidazole (R04591, EC 6.3.2.6). Catalysed by phosphoribosylaminoimidazole-succinocarboxamide synthase: YQ44_01420.
1-(5'-Phosphoribosyl)-5-amino-4-(N-succinocarboxamide)-imidazole <=> 1-(5'-Phosphoribosyl)-5-amino-4-imidazolecarboxamide. 1-(5'-Phosphoribosyl)-5-amino-4-(N-succinocarboxamide)-imidazole <=> Fumarate + 1-(5'-Phosphoribosyl)-5-amino-4-imidazolecarboxamide (R04559, EC 4.3.2.2). Catalysed by adenylosuccinate lyase: YQ44_00540.
1-(5'-Phosphoribosyl)-5-amino-4-imidazolecarboxamide <=> 1-(5'-Phosphoribosyl)-5-formamido-4-imidazolecarboxamide. 10-Formyltetrahydrofolate + 1-(5'-Phosphoribosyl)-5-amino-4-imidazolecarboxamide <=> Tetrahydrofolate + 1-(5'-Phosphoribosyl)-5-formamido-4-imidazolecarboxamide (R04560, EC 2.1.2.3). Catalysed by phosphoribosylaminoimidazolecarboxamide formyltransferase / IMP cyclohydrolase: purH.
5'-Phosphoribosylglycinamide <=> 5'-Phosphoribosyl-N-formylglycinamide. Formate + ATP + 5'-Phosphoribosylglycinamide <=> ADP + Orthophosphate + 5'-Phosphoribosyl-N-formylglycinamide (R06974, EC 6.3.1.21). Catalysed by phosphoribosylglycinamide formyltransferase 2: YQ44_12855.
2-Octaprenyl-6-methoxy-1,4-benzoquinone <=> 2-Octaprenyl-3-methyl-6-methoxy-1,4-benzoquinone. 2-Octaprenyl-6-methoxy-1,4-benzoquinone + S-Adenosyl-L-methionine <=> 2-Octaprenyl-3-methyl-6-methoxy-1,4-benzoquinone + S-Adenosyl-L-homocysteine (R04990). Catalysed by demethylmenaquinone methyltransferase / 2-methoxy-6-polyprenyl-1,4-benzoquinol methylase: YQ44_24460.
Ethanol <=> Acetaldehyde. Ethanol + 2 Ferricytochrome c <=> 2 Ferrocytochrome c + Acetaldehyde + 2 H+ (R05198, EC 1.1.2.8). Catalysed by alcohol dehydrogenase (cytochrome c): YQ44_22255.
2-Octaprenyl-3-methyl-5-hydroxy-6-methoxy-1,4-benzoquinone <=> Ubiquinone-8. 2-Octaprenyl-3-methyl-5-hydroxy-6-methoxy-1,4-benzoquinone + S-Adenosyl-L-methionine <=> Ubiquinone-8 + S-Adenosyl-L-homocysteine (R05614, EC 2.1.1.64). Catalysed by 2-polyprenyl-6-hydroxyphenyl methylase / 3-demethylubiquinone-9 3-methyltransferase: YQ44_20305.
Ethanol <=> Acetaldehyde. Ethanol + Ubiquinone <=> Acetaldehyde + Ubiquinol (R09479, EC 1.1.5.5). Catalysed by alcohol dehydrogenase (quinone), cytochrome c subunit: YQ44_00080.
meso-2,3-Butanediol <=> (R)-Acetoin. meso-2,3-Butanediol + NAD+ <=> (R)-Acetoin + NADH + H+ (R10505, EC 1.1.1.-). Catalysed by meso-butanediol dehydrogenase / (S,S)-butanediol dehydrogenase / diacetyl reductase: YQ44_27765.
UDP-glucose <=> D-Glucose 1-phosphate. UTP + D-Glucose 1-phosphate <=> Diphosphate + UDP-glucose (R00289, EC 2.7.7.9). Catalysed by UTP--glucose-1-phosphate uridylyltransferase: YQ44_14755.
D-Fructose <=> D-Fructose 6-phosphate. ATP + D-Fructose <=> ADP + D-Fructose 6-phosphate (R00760, EC 2.7.1.4). Catalysed by fructokinase: YQ44_15575.
Sucrose <=> D-Fructose. Sucrose + H2O <=> D-Fructose + D-Glucose (R00801, EC 3.2.1.20). Catalysed by alpha-glucosidase: YQ44_13625, YQ44_16450.
UDP-glucose <=> alpha,alpha'-Trehalose 6-phosphate. UDP-glucose + alpha-D-Glucose 6-phosphate <=> UDP + alpha,alpha'-Trehalose 6-phosphate (R02737, EC 2.4.1.15). Catalysed by trehalose 6-phosphate synthase: YQ44_13410.
alpha,alpha'-Trehalose 6-phosphate <=> alpha,alpha-Trehalose. alpha,alpha'-Trehalose 6-phosphate + H2O <=> alpha,alpha-Trehalose + Orthophosphate (R02778, EC 3.1.3.12). Catalysed by trehalose 6-phosphate phosphatase: YQ44_13405.
Prephytoene diphosphate <=> all-trans-Phytoene + Diphosphate (R07270, EC 2.5.1.32). Catalysed by 15-cis-phytoene synthase: YQ44_13180.
Enzyme N6-(dihydrolipoyl)lysine + NAD+ <=> Enzyme N6-(lipoyl)lysine + NADH + H+ (R07618, EC 1.8.1.4). Catalysed by dihydrolipoyl dehydrogenase: YQ44_03985, YQ44_06450, YQ44_27540.

[Other genes on the map]
YQ44_07870: phosphate acyltransferase [K03621; EC 2.3.1.274]
YQ44_09475: ornithine monooxygenase [K10531; EC 1.14.13.195, 1.14.13.196]
YQ44_16585: sterol-binding protein [K24843]

The pathway described above: Biosynthesis of secondary metabolites - Janthinobacterium sp. 1_2014MBL_MicDiv
KEGG pathway jaz01110

[Modules complete in this genome]
Valine/isoleucine biosynthesis, pyruvate => valine / 2-oxobutanoate => isoleucine (M00019)
Cysteine biosynthesis, serine => cysteine (M00021)
Shikimate pathway, phosphoenolpyruvate + erythrose-4P => chorismate (M00022)
Tryptophan biosynthesis, chorismate => tryptophan (M00023)
Phenylalanine biosynthesis, chorismate => phenylpyruvate => phenylalanine (M00024)
Riboflavin biosynthesis, plants and bacteria, GTP => riboflavin/FMN/FAD (M00125)
Histidine biosynthesis, PRPP => histidine (M00026)
Glyoxylate cycle (M00012)
Ubiquinone biosynthesis, prokaryotes, chorismate (+ polyprenyl-PP) => ubiquinol (M00117)
Threonine biosynthesis, aspartate => homoserine => threonine (M00018)
Heme biosynthesis, plants and bacteria, glutamate => heme (M00121)
Leucine biosynthesis, 2-oxoisovalerate => 2-oxoisocaproate (M00432)
dTDP-L-Rha biosynthesis, Glc-1P => dTDP-L-Rha (M00793)
Violacein biosynthesis, tryptophan => violacein (M00808)
Ubiquinone biosynthesis, O2-independent, prokaryotes, chorismate (+ polyprenyl-PP) => ubiquinol (M00989)
